One subsystem of AGORA2 Streptococcus mutans DSM 20523, a genome-scale metabolic model of Streptococcus mutans DSM 20523, version 2.01: 8 reactions and 8 genes.

1. Alanine Racemase, EC 5.1.1.1
   L-alanine ⇌ D-alanine  (cytosol)
   Genes: 1123310.3.1857.peg

2. D-alanine--D-alanine ligase (EC 6.3.2.4)
   2 D-alanine + ATP → ADP + D-Alanyl-D-alanine + H+ + phosphate  (cytosol)

3. N-Acetyl-L-Aspartate Amidohydrolase, EC 3.5.1.15
   N-acetyl-L-aspartate(2-) + H2O → Acetate + L-aspartate  (cytosol)
   Genes: B093_RS0109530

4. Argininosuccinate Synthase, EC 6.3.4.5
   L-aspartate + ATP + L-citrulline → AMP + N(omega)-(L-Arginino)succinate + H+ + Diphosphate  (cytosol)
   Genes: 1123310.3.502_23.peg

5. Argininosuccinate Lyase, EC 4.3.2.1
   N(omega)-(L-Arginino)succinate ⇌ L-arginine + Fumarate  (cytosol)
   Genes: 1123310.3.1718_25.peg or 1123310.3.501_26.peg

6. Asparagine Synthase (Glutamine-Hydrolysing), EC 6.3.5.4
   L-aspartate + ATP + L-glutamine + H2O → AMP + L-asparagine + L-glutamate + H+ + Diphosphate  (cytosol)

7. L-Asparagine Amidohydrolase / Cyanoamino Acid Metabolism / Nitrogen Metabolism Ec:3.5.1.1 Ec:3.5.1.38
   L-asparagine + H2O → L-aspartate + Ammonium  (cytosol)
   Genes: 1123310.3.1854_15.peg

8. Aspartate Transaminase, EC 2.6.1.1
   2-Oxoglutarate + L-aspartate ⇌ L-glutamate + Oxaloacetate  (cytosol)
   Genes: 1123310.3.1210.peg or 1123310.3.59.peg

Genes: 1123310.3.1857.peg, 1123310.3.1718_25.peg, 1123310.3.501_26.peg, 1123310.3.502_23.peg, 1123310.3.1210.peg, 1123310.3.59.peg, B093_RS0109530, 1123310.3.1854_15.peg

Subsystem: Alanine and aspartate metabolism